Cardiolipin Biosynthesis CL(10:0/13:0/21:0/i-24:0) (PW178842)

Organism: Homo sapiens
Category: Metabolic

Description:
Cardiolipin (CL) is an important component of the inner mitochondrial membrane where it constitutes about 20% of the total lipid composition. It is essential for the optimal function of numerous enzymes that are involved in mitochondrial energy metabolism (Wikipedia). Cardiolipin biosynthesis occurs mainly in the mitochondria, but there also exists an alternative synthesis route for CDP-diacylglycerol that takes place in the endoplasmic reticulum. This second route may supplement this pathway. All membrane-localized enzymes are coloured dark green in the image. First, dihydroxyacetone phosphate (or glycerone phosphate) from glycolysis is used by the cytosolic enzyme glycerol-3-phosphate dehydrogenase [NAD(+)] to synthesize sn-glycerol 3-phosphate. Second, the mitochondrial outer membrane enzyme glycerol-3-phosphate acyltransferase esterifies an acyl-group to the sn-1 position of sn-glycerol 3-phosphate to form 1-acyl-sn-glycerol 3-phosphate (lysophosphatidic acid or LPA). Third, the enzyme 1-acyl-sn-glycerol-3-phosphate acyltransferase converts LPA into phosphatidic acid (PA or 1,2-diacyl-sn-glycerol 3-phosphate) by esterifying an acyl-group to the sn-2 position of the glycerol backbone. PA is then transferred to the inner mitochondrial membrane to continue cardiolipin synthesis. Fourth, magnesium-dependent phosphatidate cytidylyltransferase catalyzes the conversion of PA into CDP-diacylglycerol. Fifth, CDP-diacylglycerol--glycerol-3-phosphate 3-phosphatidyltransferase synthesizes phosphatidylglycerophosphate (PGP). Sixth, phosphatidylglycerophosphatase and protein-tyrosine phosphatase dephosphorylates PGP to form phosphatidylglycerol (PG). Last, cardiolipin synthase catalyzes the synthesis of cardiolipin by transferring a phosphatidyl group from a second CDP-diacylglycerol to PG. It requires a divalent metal cation cofactor.

References:
PMID 16678169, PMID 21173190, PMID 22409430, PMID 16460752